Pathway: Metabolic pathways - Pyxidicoccus parkwayensis (part 1 of 4)
KEGG pathway ppak01100
Organism: Pyxidicoccus parkwayensis (Prokaryotes > Bacteria > Myxococcota > Pyxidicoccus)
Derived from the reference map by orthology, which does not show that the pathway is active here.
Only part of this genome's gene assignments is listed here.
Class: Pathway map

## Heme biosynthesis, plants and bacteria, glutamate => heme (module M00121, complete in this genome)
Step 1: L-Glutamate <=> L-Glutamyl-tRNA(Glu). tRNA(Glu) + L-Glutamate + ATP <=> L-Glutamyl-tRNA(Glu) + Diphosphate + AMP (R05578, EC 6.1.1.17). Catalysed by glutamyl-tRNA synthetase: JY651_24065, gluQRS (JY651_32370).
Step 2: L-Glutamyl-tRNA(Glu) <=> (S)-4-Amino-5-oxopentanoate. Reaction R04109.
Step 3: (S)-4-Amino-5-oxopentanoate <=> 5-Aminolevulinate. 5-Aminolevulinate <=> (S)-4-Amino-5-oxopentanoate (R02272, EC 5.4.3.8). Catalysed by glutamate-1-semialdehyde 2,1-aminomutase: hemL (JY651_37960).
Step 4: 5-Aminolevulinate <=> Porphobilinogen. 2 5-Aminolevulinate <=> Porphobilinogen + 2 H2O (R00036, EC 4.2.1.24). Catalysed by porphobilinogen synthase: hemB (JY651_12220).
Step 5: Porphobilinogen <=> Hydroxymethylbilane. 4 Porphobilinogen + H2O <=> Hydroxymethylbilane + 4 Ammonia (R00084, EC 2.5.1.61). Catalysed by hydroxymethylbilane synthase: hemC (JY651_24170).
Step 6: Hydroxymethylbilane <=> Uroporphyrinogen III. Reaction R03165.
Step 7: Uroporphyrinogen III <=> Coproporphyrinogen III. Uroporphyrinogen III <=> Coproporphyrinogen III + 4 CO2 (R03197, EC 4.1.1.37). Catalysed by uroporphyrinogen decarboxylase: hemE (JY651_04570).
Step 8: Coproporphyrinogen III <=> Protoporphyrinogen IX. Coproporphyrinogen III + Oxygen <=> Protoporphyrinogen IX + 2 CO2 + 2 H2O (R03220, EC 1.3.3.3). Catalysed by coproporphyrinogen III oxidase: hemF (JY651_46405).
Step 9: Protoporphyrinogen IX <=> Protoporphyrin. Protoporphyrinogen IX + 3 Oxygen <=> Protoporphyrin + 3 Hydrogen peroxide (R03222, EC 1.3.3.4). Catalysed by protoporphyrinogen/coproporphyrinogen III oxidase: hemG (JY651_32310).
Step 10: Protoporphyrin <=> Heme. Protoporphyrin + Fe2+ <=> Heme + 2 H+ (R00310, EC 4.98.1.1). Catalysed by protoporphyrin/coproporphyrin ferrochelatase: hemH (JY651_30670).

## Citrate cycle, first carbon oxidation, oxaloacetate => 2-oxoglutarate (module M00010, complete in this genome)
Step 1: Oxaloacetate + Acetyl-CoA <=> Citrate. Citrate + CoA <=> Acetyl-CoA + H2O + Oxaloacetate (R00351, EC 2.3.3.1). Catalysed by citrate synthase: JY651_14580.
Step 2: Citrate <=> Isocitrate. Citrate <=> cis-Aconitate + H2O (R01325, EC 4.2.1.3). Catalysed by aconitate hydratase A / 2-methylisocitrate dehydratase: acnA (JY651_31845). Then: Isocitrate <=> cis-Aconitate + H2O (R01900, EC 4.2.1.3). Catalysed by aconitate hydratase A / 2-methylisocitrate dehydratase: acnA. Alternatively: Citrate <=> Isocitrate (R01324, EC 4.2.1.3). Catalysed by aconitate hydratase A / 2-methylisocitrate dehydratase: acnA.
Step 3: Isocitrate <=> 2-Oxoglutarate. Isocitrate + NADP+ <=> Oxalosuccinate + NADPH + H+ (R01899, EC 1.1.1.42). Catalysed by isocitrate dehydrogenase: icd (JY651_16885). Then: Oxalosuccinate <=> 2-Oxoglutarate + CO2 (R00268, EC 1.1.1.42). Catalysed by isocitrate dehydrogenase: icd. Alternatively: Isocitrate + NADP+ <=> 2-Oxoglutarate + CO2 + NADPH + H+ (R00267, EC 1.1.1.42). Catalysed by isocitrate dehydrogenase: icd.

## De novo purine biosynthesis, PRPP + glutamine => IMP (module M00048, complete in this genome)
Step 1: 5-Phospho-alpha-D-ribose 1-diphosphate + L-Glutamine <=> 5-Phosphoribosylamine. Reaction R01072.
Step 2: 5-Phosphoribosylamine <=> 5'-Phosphoribosylglycinamide. ATP + 5-Phosphoribosylamine + Glycine <=> ADP + Orthophosphate + 5'-Phosphoribosylglycinamide (R04144, EC 6.3.4.13). Catalysed by phosphoribosylamine---glycine ligase: purD (JY651_22125).
Step 3: 5'-Phosphoribosylglycinamide <=> 5'-Phosphoribosyl-N-formylglycinamide. Reaction R04325 or R06974.
Step 4: 5'-Phosphoribosyl-N-formylglycinamide <=> 2-(Formamido)-N1-(5'-phosphoribosyl)acetamidine. ATP + 5'-Phosphoribosyl-N-formylglycinamide + L-Glutamine + H2O <=> ADP + Orthophosphate + 2-(Formamido)-N1-(5'-phosphoribosyl)acetamidine + L-Glutamate (R04463, EC 6.3.5.3). Catalysed by phosphoribosylformylglycinamidine synthase: purL (JY651_25930).
Step 5: 2-(Formamido)-N1-(5'-phosphoribosyl)acetamidine <=> Aminoimidazole ribotide. Reaction R04208.
Step 6: Aminoimidazole ribotide <=> 5-Carboxyamino-1-(5-phospho-D-ribosyl)imidazole. ATP + Aminoimidazole ribotide + HCO3- <=> ADP + Orthophosphate + 5-Carboxyamino-1-(5-phospho-D-ribosyl)imidazole (R07404, EC 6.3.4.18). Catalysed by 5-(carboxyamino)imidazole ribonucleotide synthase: purK (JY651_24825).
Step 7: 5-Carboxyamino-1-(5-phospho-D-ribosyl)imidazole <=> 1-(5-Phospho-D-ribosyl)-5-amino-4-imidazolecarboxylate (R07405, EC 5.4.99.18). Catalysed by 5-(carboxyamino)imidazole ribonucleotide mutase: purE (JY651_24820).
Step 8: 1-(5-Phospho-D-ribosyl)-5-amino-4-imidazolecarboxylate <=> 1-(5'-Phosphoribosyl)-5-amino-4-(N-succinocarboxamide)-imidazole. Reaction R04591.
Step 9: 1-(5'-Phosphoribosyl)-5-amino-4-(N-succinocarboxamide)-imidazole <=> 1-(5'-Phosphoribosyl)-5-amino-4-imidazolecarboxamide. Reaction R04559.
Step 10: 1-(5'-Phosphoribosyl)-5-amino-4-imidazolecarboxamide <=> 1-(5'-Phosphoribosyl)-5-formamido-4-imidazolecarboxamide. 10-Formyltetrahydrofolate + 1-(5'-Phosphoribosyl)-5-amino-4-imidazolecarboxamide <=> Tetrahydrofolate + 1-(5'-Phosphoribosyl)-5-formamido-4-imidazolecarboxamide (R04560, EC 2.1.2.3). Catalysed by phosphoribosylaminoimidazolecarboxamide formyltransferase / IMP cyclohydrolase: purH (JY651_22135).
Step 11: 1-(5'-Phosphoribosyl)-5-formamido-4-imidazolecarboxamide <=> IMP. IMP + H2O <=> 1-(5'-Phosphoribosyl)-5-formamido-4-imidazolecarboxamide (R01127, EC 3.5.4.10). Catalysed by phosphoribosylaminoimidazolecarboxamide formyltransferase / IMP cyclohydrolase: purH.

## Glyoxylate cycle (module M00012, complete in this genome)
Step 1: Acetyl-CoA + Oxaloacetate <=> Citrate. Reaction R00351 (JY651_14580), as in step 1 of module M00010.
Step 2: Citrate <=> cis-Aconitate. Reaction R01325 (acnA), as in step 2 of module M00010.
Step 3: cis-Aconitate <=> Isocitrate. Reaction R01900 (acnA), as in step 2 of module M00010.
Step 4: Isocitrate <=> Glyoxylate. Isocitrate <=> Succinate + Glyoxylate (R00479, EC 4.1.3.1). Catalysed by isocitrate/methylisocitrate lyase: aceA (JY651_49105).
Step 5: Acetyl-CoA + Glyoxylate <=> (S)-Malate. (S)-Malate + CoA <=> Acetyl-CoA + H2O + Glyoxylate (R00472, EC 2.3.3.9). Catalysed by malate synthase: aceB (JY651_49110).
Step 6: (S)-Malate <=> Oxaloacetate. (S)-Malate + NAD+ <=> Oxaloacetate + NADH + H+ (R00342, EC 1.1.1.37). Catalysed by malate dehydrogenase: mdh (JY651_16880).

## Glycolysis (Embden-Meyerhof pathway), glucose => pyruvate (module M00001, complete in this genome)
Step 1: alpha-D-Glucose <=> alpha-D-Glucose 6-phosphate. ATP + alpha-D-Glucose <=> ADP + alpha-D-Glucose 6-phosphate (R01786, EC 2.7.1.2). Catalysed by glucokinase: JY651_48630.
Step 2: alpha-D-Glucose 6-phosphate <=> D-Fructose 6-phosphate (R13199, EC 5.3.1.9). Catalysed by glucose-6-phosphate isomerase: JY651_45225.
Step 3: D-Fructose 6-phosphate <=> D-Fructose 1,6-bisphosphate. ATP + D-Fructose 6-phosphate <=> ADP + D-Fructose 1,6-bisphosphate (R00756, EC 2.7.1.11). Catalysed by ATP-dependent phosphofructokinase / diphosphate-dependent phosphofructokinase: JY651_12845, JY651_49480.
Step 4: D-Fructose 1,6-bisphosphate <=> Glycerone phosphate + D-Glyceraldehyde 3-phosphate. Reaction R01068.
Step 5: Glycerone phosphate <=> D-Glyceraldehyde 3-phosphate. Reaction R01015.
Step 6: D-Glyceraldehyde 3-phosphate <=> 3-Phospho-D-glyceroyl phosphate. D-Glyceraldehyde 3-phosphate + Orthophosphate + NAD+ <=> 3-Phospho-D-glyceroyl phosphate + NADH + H+ (R01061, EC 1.2.1.12). Catalysed by glyceraldehyde 3-phosphate dehydrogenase (phosphorylating): gap (JY651_23035).
Step 7: 3-Phospho-D-glyceroyl phosphate <=> 3-Phospho-D-glycerate. Reaction R01512.
Step 8: 3-Phospho-D-glycerate <=> 2-Phospho-D-glycerate. 2-Phospho-D-glycerate <=> 3-Phospho-D-glycerate (R01518, EC 5.4.2.12). Catalysed by 2,3-bisphosphoglycerate-independent phosphoglycerate mutase: JY651_32615.
Step 9: 2-Phospho-D-glycerate <=> Phosphoenolpyruvate. 2-Phospho-D-glycerate <=> Phosphoenolpyruvate + H2O (R00658, EC 4.2.1.11). Catalysed by enolase 1/2/3: eno (JY651_09945).
Step 10: Phosphoenolpyruvate <=> Pyruvate. Reaction R00200.

## NAD biosynthesis, aspartate => quinolinate => NAD (module M00115, complete in this genome)
Step 1: L-Aspartate <=> Iminoaspartate. L-Aspartate + Oxygen <=> Iminoaspartate + Hydrogen peroxide (R00481, EC 1.4.3.16). Catalysed by L-aspartate oxidase: nadB (JY651_09120).
Step 2: Iminoaspartate <=> Quinolinate. Quinolinate + 2 H2O + Orthophosphate <=> Iminoaspartate + Glycerone phosphate (R04292, EC 2.5.1.72). Catalysed by quinolinate synthase: nadA (JY651_24470).
Step 3: Quinolinate <=> Nicotinate D-ribonucleotide. Nicotinate D-ribonucleotide + Diphosphate + CO2 <=> Quinolinate + 5-Phospho-alpha-D-ribose 1-diphosphate (R03348, EC 2.4.2.19). Catalysed by nicotinate-nucleotide pyrophosphorylase (carboxylating): nadC (JY651_09870).
Step 4: Nicotinate D-ribonucleotide <=> Deamino-NAD+. ATP + Nicotinate D-ribonucleotide <=> Diphosphate + Deamino-NAD+ (R03005, EC 2.7.7.18). Catalysed by nicotinate-nucleotide adenylyltransferase: nadD (JY651_11905).
Step 5: Deamino-NAD+ <=> NAD+. ATP + Deamino-NAD+ + Ammonia <=> AMP + Diphosphate + NAD+ (R00189, EC 6.3.1.5). Catalysed by NAD+ synthase: nadE (JY651_23195). Alternatively: ATP + Deamino-NAD+ + L-Glutamine + H2O <=> AMP + Diphosphate + NAD+ + L-Glutamate (R00257, EC 6.3.5.1). Catalysed by NAD+ synthase (glutamine-hydrolysing): nadE (JY651_45725).

## Lycopene biosynthesis, geranylgeranyl-PP => lycopene (module M00097, complete in this genome)
Step 1: Geranylgeranyl diphosphate <=> Prephytoene diphosphate. 2 Geranylgeranyl diphosphate <=> Diphosphate + Prephytoene diphosphate (R02065, EC 2.5.1.32). Catalysed by 15-cis-phytoene synthase: JY651_34690.
Step 2: Prephytoene diphosphate <=> 15-cis-Phytoene. Prephytoene diphosphate <=> Diphosphate + 15-cis-Phytoene (R04218, EC 2.5.1.32). Catalysed by 15-cis-phytoene synthase: JY651_34690.
Step 3: 15-cis-Phytoene <=> 15,9'-dicis-Phytofluene. Reaction R09653.
Step 4: 15,9'-dicis-Phytofluene <=> 9,15,9'-tricis-zeta-Carotene. Reaction R09654.
Step 5: 9,15,9'-tricis-zeta-Carotene <=> 9,9'-dicis-zeta-Carotene. Reaction R09655.
Step 6: 9,9'-dicis-zeta-Carotene <=> 7,9,9'-tricis-Neurosporene. Reaction R09656.
Step 7: 7,9,9'-tricis-Neurosporene <=> 7,9,7',9'-tetracis-Lycopene. Reaction R09658.
Step 8: 7,9,7',9'-tetracis-Lycopene <=> Lycopene. Reaction R07512.
Step 9: From the product of step 2: 15-cis-Phytoene <=> all-trans-Phytofluene. 15-cis-Phytoene + Acceptor <=> all-trans-Phytofluene + Reduced acceptor (R09692, EC 1.3.99.28, 1.3.99.29, 1.3.99.31). Catalysed by phytoene desaturase: crtI (JY651_12675), crtI (JY651_34695), crtI (JY651_44985).
Step 10: all-trans-Phytofluene <=> all-trans-zeta-Carotene. all-trans-Phytofluene + Acceptor <=> all-trans-zeta-Carotene + Reduced acceptor (R04787, EC 1.3.99.28, 1.3.99.29, 1.3.99.31). Catalysed by phytoene desaturase: crtI.
Step 11: all-trans-zeta-Carotene <=> all-trans-Neurosporene. all-trans-zeta-Carotene + Reduced acceptor + Oxygen <=> all-trans-Neurosporene + 2 H2O + Acceptor (R04798, EC 1.3.99.26, 1.3.99.28, 1.3.99.31). Catalysed by phytoene desaturase: crtI.
Step 12: all-trans-Neurosporene <=> Lycopene. all-trans-Neurosporene + Reduced acceptor + Oxygen <=> Lycopene + Acceptor + 2 H2O (R04800, EC 1.3.99.26, 1.3.99.31). Catalysed by phytoene desaturase: crtI.

## Lysine biosynthesis, mediated by LysW, 2-aminoadipate => lysine (module M00031, complete in this genome)
Step 1: L-2-Aminoadipate <=> LysW-gamma-L-alpha-aminoadipate. L-2-Aminoadipate + alpha-Aminoadipate carrier protein LysW + ATP <=> LysW-gamma-L-alpha-aminoadipate + ADP + Orthophosphate (R09775, EC 6.3.2.43). Catalysed by [lysine-biosynthesis-protein LysW]---L-2-aminoadipate ligase: JY651_31930.
Step 2: LysW-gamma-L-alpha-aminoadipate <=> LysW-gamma-L-alpha-aminoadipyl 6-phosphate. LysW-gamma-L-alpha-aminoadipate + ATP <=> LysW-gamma-L-alpha-aminoadipyl 6-phosphate + ADP (R09776, EC 2.7.2.17). Catalysed by [amino group carrier protein]-L-2-aminoadipate/L-glutamate 6-kinase: JY651_31955.
Step 3: LysW-gamma-L-alpha-aminoadipyl 6-phosphate <=> LysW-gamma-L-alpha-aminoadipate 6-semialdehyde. LysW-gamma-L-alpha-aminoadipyl 6-phosphate + NADPH + H+ <=> LysW-gamma-L-alpha-aminoadipate 6-semialdehyde + NADP+ + Orthophosphate (R09777, EC 1.2.1.103). Catalysed by [amino group carrier protein]-6-phospho-L-2-aminoadipate/5-phospho-L-glutamate reductase: argC (JY651_06055), argC (JY651_31935).
Step 4: LysW-gamma-L-alpha-aminoadipate 6-semialdehyde <=> LysW-gamma-L-lysine. LysW-gamma-L-alpha-aminoadipate 6-semialdehyde + L-Glutamate <=> LysW-gamma-L-lysine + 2-Oxoglutarate (R09778, EC 2.6.1.118). Catalysed by [amino-group carrier protein]-gamma-(L-lysyl/L-ornithyl)-L-glutamate aminotransferase: JY651_29855.
Step 5: LysW-gamma-L-lysine <=> L-Lysine. LysW-gamma-L-lysine + H2O <=> L-Lysine + alpha-Aminoadipate carrier protein LysW (R09779, EC 3.5.1.130). Catalysed by [amino group carrier protein]-lysine/ornithine hydrolase: JY651_31960.

## Citrate cycle, second carbon oxidation, 2-oxoglutarate => oxaloacetate (module M00011, complete in this genome)
Step 1: 2-Oxoglutarate + Enzyme N6-(lipoyl)lysine => [Dihydrolipoyllysine-residue succinyltransferase] S-succinyldihydrolipoyllysine. Reaction R00621 then R03316 or R01700.
Step 2: [Dihydrolipoyllysine-residue succinyltransferase] S-succinyldihydrolipoyllysine => Succinyl-CoA + Enzyme N6-(dihydrolipoyl)lysine. Succinyl-CoA + Enzyme N6-(dihydrolipoyl)lysine <=> CoA + [Dihydrolipoyllysine-residue succinyltransferase] S-succinyldihydrolipoyllysine (R02570, EC 2.3.1.61). Catalysed by 2-oxoglutarate dehydrogenase E2 component (dihydrolipoamide succinyltransferase): odhB (JY651_00320).
Step 3: Enzyme N6-(dihydrolipoyl)lysine <=> Enzyme N6-(lipoyl)lysine. Enzyme N6-(dihydrolipoyl)lysine + NAD+ <=> Enzyme N6-(lipoyl)lysine + NADH + H+ (R07618, EC 1.8.1.4). Catalysed by dihydrolipoyl dehydrogenase: lpdA (JY651_11340).
Step 4: Succinyl-CoA <=> Succinate. ATP + Succinate + CoA <=> ADP + Orthophosphate + Succinyl-CoA (R00405, EC 6.2.1.5). Catalysed by succinyl-CoA synthetase alpha subunit: sucD (JY651_16855); succinyl-CoA synthetase beta subunit: sucC (JY651_16860).
Step 5: Succinate <=> Fumarate. Quinone + Succinate <=> Hydroquinone + Fumarate (R02164, EC 1.3.5.1). Catalysed by succinate dehydrogenase flavoprotein subunit: sdhA (JY651_16875); succinate dehydrogenase iron-sulfur subunit: sdhB (JY651_16870).
Step 6: Fumarate <=> (S)-Malate. (S)-Malate <=> Fumarate + H2O (R01082, EC 4.2.1.2). Catalysed by fumarate hydratase, class II: fumC (JY651_49135).
Step 7: (S)-Malate <=> Oxaloacetate. Reaction R00342 (mdh), as in step 6 of module M00012.

## Pentose phosphate pathway, oxidative phase, glucose-6P => ribulose-5P (module M00006, complete in this genome)
Step 1: beta-D-Glucose 6-phosphate <=> D-Glucono-1,5-lactone 6-phosphate. beta-D-Glucose 6-phosphate + NADP+ <=> D-Glucono-1,5-lactone 6-phosphate + NADPH + H+ (R02736, EC 1.1.1.363, 1.1.1.49). Catalysed by glucose-6-phosphate 1-dehydrogenase: zwf (JY651_34320). Alternatively: beta-D-Glucose 6-phosphate + NAD+ <=> D-Glucono-1,5-lactone 6-phosphate + NADH + H+ (R10907, EC 1.1.1.363). Catalysed by glucose-6-phosphate 1-dehydrogenase: zwf.
Step 2: D-Glucono-1,5-lactone 6-phosphate <=> 6-Phospho-D-gluconate. D-Glucono-1,5-lactone 6-phosphate + H2O <=> 6-Phospho-D-gluconate (R02035, EC 3.1.1.31). Catalysed by 6-phosphogluconolactonase: pgl (JY651_34325).
Step 3: 6-Phospho-D-gluconate <=> D-Ribulose 5-phosphate. 6-Phospho-D-gluconate + NADP+ <=> D-Ribulose 5-phosphate + CO2 + NADPH + H+ (R01528, EC 1.1.1.44). Catalysed by 6-phosphogluconate dehydrogenase: gndA (JY651_34330). Alternatively: 6-Phospho-D-gluconate + NAD+ <=> D-Ribulose 5-phosphate + CO2 + NADH + H+ (R10221, EC 1.1.1.343). Catalysed by 6-phosphogluconate dehydrogenase: gndA.

## Biotin biosynthesis, pimeloyl-ACP/CoA => biotin (module M00123, complete in this genome)
Step 1: Pimeloyl-[acyl-carrier protein] <=> 8-Amino-7-oxononanoate. Pimeloyl-[acyl-carrier protein] + L-Alanine <=> 8-Amino-7-oxononanoate + Acyl-carrier protein + CO2 (R10124, EC 2.3.1.47). Catalysed by 8-amino-7-oxononanoate synthase: bioF (JY651_32455).
Step 2: New starting compound: Pimeloyl-CoA <=> 8-Amino-7-oxononanoate. Pimeloyl-CoA + L-Alanine <=> 8-Amino-7-oxononanoate + CoA + CO2 (R03210, EC 2.3.1.47). Catalysed by 8-amino-7-oxononanoate synthase: bioF.
Step 3: 8-Amino-7-oxononanoate <=> 7,8-Diaminononanoate. S-Adenosyl-L-methionine + 8-Amino-7-oxononanoate <=> S-Adenosyl-4-methylthio-2-oxobutanoate + 7,8-Diaminononanoate (R03231, EC 2.6.1.62). Catalysed by adenosylmethionine---8-amino-7-oxononanoate aminotransferase: bioA (JY651_38535).
Step 4: 7,8-Diaminononanoate <=> Dethiobiotin. ATP + 7,8-Diaminononanoate + CO2 <=> ADP + Orthophosphate + Dethiobiotin (R03182, EC 6.3.3.3). Catalysed by dethiobiotin synthetase: bioD (JY651_32450).
Step 5: Dethiobiotin <=> Biotin. Dethiobiotin + Sulfur donor + 2 S-Adenosyl-L-methionine + 2 e- + 2 H+ <=> Biotin + 2 L-Methionine + 2 5'-Deoxyadenosine (R01078, EC 2.8.1.6). Catalysed by biotin synthase: bioB (JY651_32460).

## Trehalose biosynthesis, D-glucose-1P => trehalose (module M00565, complete in this genome)
Step 1: D-Glucose 1-phosphate <=> ADP-glucose. ATP + D-Glucose 1-phosphate <=> Diphosphate + ADP-glucose (R00948, EC 2.7.7.27). Catalysed by glucose-1-phosphate adenylyltransferase: glgC (JY651_30735), glgC (JY651_47210).
Step 2: ADP-glucose <=> Amylose. ADP-glucose + Amylose <=> ADP + Amylose (R02421, EC 2.4.1.21). Catalysed by starch synthase: glgA (JY651_32295).
Step 3: Amylose <=> Starch (R02110, EC 2.4.1.18). Catalysed by 1,4-alpha-glucan branching enzyme: JY651_04690, glgB (JY651_15840), JY651_27000; 1,4-alpha-glucan branching enzyme: JY651_21735.
Step 4: Starch <=> Maltodextrin. Reaction R11261.
Step 5: Maltodextrin <=> 1-alpha-D-[(1->4)-alpha-D-Glucosyl](n-1)-alpha-D-glucopyranoside (R01824, EC 5.4.99.15). Catalysed by (1->4)-alpha-D-glucan 1-alpha-D-glucosylmutase: treY (JY651_30690).
Step 6: 1-alpha-D-[(1->4)-alpha-D-Glucosyl](n-1)-alpha-D-glucopyranoside <=> alpha,alpha-Trehalose. 1-alpha-D-[(1->4)-alpha-D-Glucosyl](n-1)-alpha-D-glucopyranoside + H2O <=> alpha,alpha-Trehalose + Maltodextrin (R11256, EC 3.2.1.141). Catalysed by maltooligosyltrehalose trehalohydrolase: treZ (JY651_37090).

## UDP-MurNAc biosynthesis, Fru-6P => UDP-MurNAc (module M00995, complete in this genome)
Step 1: D-Fructose 6-phosphate <=> D-Glucosamine 6-phosphate. L-Glutamine + D-Fructose 6-phosphate <=> L-Glutamate + D-Glucosamine 6-phosphate (R00768, EC 2.6.1.16). Catalysed by glutamine---fructose-6-phosphate transaminase (isomerizing): glmS (JY651_31725).
Step 2: D-Glucosamine 6-phosphate <=> alpha-D-Glucosamine 1-phosphate. alpha-D-Glucosamine 1-phosphate <=> D-Glucosamine 6-phosphate (R02060, EC 5.4.2.10). Catalysed by phosphoglucosamine mutase: JY651_10400.
Step 3: alpha-D-Glucosamine 1-phosphate <=> N-Acetyl-alpha-D-glucosamine 1-phosphate. Acetyl-CoA + alpha-D-Glucosamine 1-phosphate <=> CoA + N-Acetyl-alpha-D-glucosamine 1-phosphate (R05332, EC 2.3.1.157). Catalysed by bifunctional UDP-N-acetylglucosamine pyrophosphorylase / glucosamine-1-phosphate N-acetyltransferase: glmU (JY651_31730).
Step 4: N-Acetyl-alpha-D-glucosamine 1-phosphate <=> UDP-N-acetyl-alpha-D-glucosamine. UTP + N-Acetyl-alpha-D-glucosamine 1-phosphate <=> Diphosphate + UDP-N-acetyl-alpha-D-glucosamine (R00416, EC 2.7.7.23). Catalysed by bifunctional UDP-N-acetylglucosamine pyrophosphorylase / glucosamine-1-phosphate N-acetyltransferase: glmU.
Step 5: UDP-N-acetyl-alpha-D-glucosamine <=> UDP-N-acetyl-3-(1-carboxyvinyl)-D-glucosamine. Phosphoenolpyruvate + UDP-N-acetyl-alpha-D-glucosamine <=> UDP-N-acetyl-3-(1-carboxyvinyl)-D-glucosamine + Orthophosphate (R00660, EC 2.5.1.7). Catalysed by UDP-N-acetylglucosamine 1-carboxyvinyltransferase: murA (JY651_07105).
Step 6: UDP-N-acetyl-3-(1-carboxyvinyl)-D-glucosamine <=> UDP-N-acetylmuramate. Reaction R03191 or R03192.

## Glycine cleavage system (module M00621, complete in this genome)
Step 1: Glycine + Lipoylprotein <=> [Protein]-S8-aminomethyldihydrolipoyllysine + CO2 (R03425, EC 1.4.4.2). Catalysed by glycine cleavage system P protein (glycine dehydrogenase): gcvP (JY651_21460).
Step 2: [Protein]-S8-aminomethyldihydrolipoyllysine + Tetrahydrofolate <=> Dihydrolipoylprotein + 5,10-Methylenetetrahydrofolate + Ammonia (R04125, EC 2.1.2.10). Catalysed by glycine cleavage system T protein (aminomethyltransferase): gcvT (JY651_21470).
Step 3: Dihydrolipoylprotein <=> Lipoylprotein. Dihydrolipoylprotein + NAD+ <=> Lipoylprotein + NADH + H+ (R03815, EC 1.8.1.4). Catalysed by dihydrolipoyl dehydrogenase: lpdA.
Step 4: From the substrate of step 2: Glycine + Tetrahydrofolate <=> Ammonia + 5,10-Methylenetetrahydrofolate. Glycine + Tetrahydrofolate + NAD+ <=> 5,10-Methylenetetrahydrofolate + Ammonia + CO2 + NADH + H+ (R01221, EC 1.4.1.27). Catalysed by glycine cleavage system P protein (glycine dehydrogenase): gcvP; dihydrolipoyl dehydrogenase: lpdA; glycine cleavage system T protein (aminomethyltransferase): gcvT; glycine cleavage system H protein: gcvH (JY651_21465).

## Lipoic acid biosynthesis, plants and bacteria, octanoyl-ACP => dihydrolipoyl-E2/H (module M00881, complete in this genome)
Step 1: Octanoyl-[acp] <=> [Lipoyl-carrier protein E2]-N6-octanoyl-L-lysine. Octanoyl-[acp] + Lipoyl-carrier protein E2 <=> [Lipoyl-carrier protein E2]-N6-octanoyl-L-lysine + Acyl-carrier protein (R12427, EC 2.3.1.181). Catalysed by lipoyl(octanoyl) transferase: lipB (JY651_11365).
Step 2: [Lipoyl-carrier protein E2]-N6-octanoyl-L-lysine <=> Enzyme N6-(dihydrolipoyl)lysine. [Lipoyl-carrier protein E2]-N6-octanoyl-L-lysine + [Fe-S] cluster scaffold protein carrying a [4Fe-4S]2+ cluster + 2 S-Adenosyl-L-methionine + 2 Reduced [2Fe-2S] ferredoxin + 8 H+ <=> Enzyme N6-(dihydrolipoyl)lysine + [Fe-S] cluster scaffold protein + 2 Hydrogen sulfide + 4 Fe2+ + 2 L-Methionine + 2 5'-Deoxyadenosine + 2 Oxidized [2Fe-2S] ferredoxin (R12423, EC 2.8.1.8). Catalysed by lipoyl synthase: lipA (JY651_11350).
Step 3: From the substrate of step 1: Octanoyl-[acp] <=> [Glycine cleavage system H]-N6-octanoyl-L-lysine. Octanoyl-[acp] + Glycine cleavage system H <=> [Glycine cleavage system H]-N6-octanoyl-L-lysine + Acyl-carrier protein (R12428, EC 2.3.1.181). Catalysed by lipoyl(octanoyl) transferase: lipB.
Step 4: [Glycine cleavage system H]-N6-octanoyl-L-lysine <=> Dihydrolipoylprotein. [Glycine cleavage system H]-N6-octanoyl-L-lysine + [Fe-S] cluster scaffold protein carrying a [4Fe-4S]2+ cluster + 2 S-Adenosyl-L-methionine + 2 Reduced [2Fe-2S] ferredoxin + 8 H+ <=> Dihydrolipoylprotein + [Fe-S] cluster scaffold protein + 2 Hydrogen sulfide + 4 Fe2+ + 2 L-Methionine + 2 5'-Deoxyadenosine + 2 Oxidized [2Fe-2S] ferredoxin (R12424, EC 2.8.1.8). Catalysed by lipoyl synthase: lipA.

## Pyrimidine deoxyribonucleotide biosynthesis, UDP => dTTP (module M00938, complete in this genome)
Step 1: UDP <=> dUDP. Reaction R02018.
Step 2: dUDP <=> dUTP. ATP + dUDP <=> ADP + dUTP (R02331, EC 2.7.4.6). Catalysed by nucleoside-diphosphate kinase: ndk (JY651_16850).
Step 3: dUTP <=> dUMP. dUTP + H2O <=> dUMP + Diphosphate (R02100, EC 3.6.1.23). Catalysed by dUTP diphosphatase: dut (JY651_28180).
Step 4: dUMP <=> dTMP. Reaction R02101 or R06613.
Step 5: dTMP <=> dTDP. ATP + dTMP <=> ADP + dTDP (R02094, EC 2.7.4.9). Catalysed by dTMP kinase: tmk (JY651_18635), tmk (JY651_24565).
Step 6: dTDP <=> dTTP. ATP + dTDP <=> ADP + dTTP (R02093, EC 2.7.4.6). Catalysed by nucleoside-diphosphate kinase: ndk.

## Serine biosynthesis, glycerate-3P => serine (module M00020, complete in this genome)
Step 1: 3-Phospho-D-glycerate <=> 3-Phosphonooxypyruvate. 3-Phospho-D-glycerate + NAD+ <=> 3-Phosphonooxypyruvate + NADH + H+ (R01513, EC 1.1.1.95). Catalysed by D-3-phosphoglycerate dehydrogenase / 2-oxoglutarate reductase: serA (JY651_49675).
Step 2: 3-Phosphonooxypyruvate <=> O-Phospho-L-serine. O-Phospho-L-serine + 2-Oxoglutarate <=> 3-Phosphonooxypyruvate + L-Glutamate (R04173, EC 2.6.1.52). Catalysed by phosphoserine aminotransferase: serC (JY651_06980).
Step 3: O-Phospho-L-serine <=> L-Serine. O-Phospho-L-serine + H2O <=> L-Serine + Orthophosphate (R00582, EC 3.1.3.3). Catalysed by phosphoserine phosphatase: serB (JY651_33490).

## Coenzyme A biosynthesis, pantothenate => CoA (module M00120, complete in this genome)
Step 1: Pantothenate <=> D-4'-Phosphopantothenate. Reaction R03018.
Step 2: D-4'-Phosphopantothenate <=> (R)-4'-Phosphopantothenoyl-L-cysteine. CTP + D-4'-Phosphopantothenate + L-Cysteine <=> CMP + Diphosphate + (R)-4'-Phosphopantothenoyl-L-cysteine (R04231, EC 6.3.2.5). Catalysed by phosphopantothenoylcysteine decarboxylase / phosphopantothenate---cysteine ligase: coaBC (JY651_10270).
Step 3: (R)-4'-Phosphopantothenoyl-L-cysteine <=> Pantetheine 4'-phosphate. (R)-4'-Phosphopantothenoyl-L-cysteine <=> Pantetheine 4'-phosphate + CO2 (R03269, EC 4.1.1.36). Catalysed by phosphopantothenoylcysteine decarboxylase / phosphopantothenate---cysteine ligase: coaBC.
Step 4: Pantetheine 4'-phosphate <=> Dephospho-CoA. ATP + Pantetheine 4'-phosphate <=> Diphosphate + Dephospho-CoA (R03035, EC 2.7.7.3). Catalysed by pantetheine-phosphate adenylyltransferase: coaD (JY651_04700), coaD (JY651_18885).
Step 5: Dephospho-CoA <=> CoA. Reaction R00130.

## Assimilatory sulfate reduction, sulfate => H2S (module M00176, complete in this genome)
Step 1: Sulfate <=> Adenylyl sulfate. ATP + Sulfate <=> Diphosphate + Adenylyl sulfate (R00529, EC 2.7.7.4). Catalysed by sulfate adenylyltransferase subunit 1: JY651_26085; sulfate adenylyltransferase subunit 2: cysD (JY651_17275), cysD (JY651_26080).
Step 2: Adenylyl sulfate <=> 3'-Phosphoadenylyl sulfate. ATP + Adenylyl sulfate <=> ADP + 3'-Phosphoadenylyl sulfate (R00509, EC 2.7.1.25). Catalysed by adenylylsulfate kinase: cysC (JY651_12615), cysC (JY651_17265).
Step 3: 3'-Phosphoadenylyl sulfate <=> Sulfite. Reaction R02021.
Step 4: Sulfite <=> Hydrogen sulfide. Hydrogen sulfide + 3 NADP+ + 3 H2O <=> Sulfite + 3 NADPH + 3 H+ (R00858, EC 1.8.1.2). Catalysed by sulfite reductase (NADPH) hemoprotein beta-component: cysI (JY651_26095).

## Cysteine biosynthesis, serine => cysteine (module M00021, complete in this genome)
Step 1: L-Serine <=> O-Acetyl-L-serine. L-Serine + Acetyl-CoA <=> O-Acetyl-L-serine + CoA (R00586, EC 2.3.1.30). Catalysed by serine O-acetyltransferase: JY651_19575.
Step 2: O-Acetyl-L-serine + Hydrogen sulfide <=> L-Cysteine. O-Acetyl-L-serine + Hydrogen sulfide <=> L-Cysteine + Acetate (R00897, EC 2.5.1.47). Catalysed by cysteine synthase: JY651_34090.

## CMP-KDO biosynthesis, ribulose-5P => CMP-KDO (module M00063, complete in this genome)
Step 1: D-Ribulose 5-phosphate <=> D-Arabinose 5-phosphate. Reaction R01530.
Step 2: D-Arabinose 5-phosphate <=> 3-Deoxy-D-manno-octulosonate 8-phosphate. 3-Deoxy-D-manno-octulosonate 8-phosphate + Orthophosphate <=> Phosphoenolpyruvate + D-Arabinose 5-phosphate + H2O (R03254, EC 2.5.1.55). Catalysed by 2-dehydro-3-deoxyphosphooctonate aldolase (KDO 8-P synthase): kdsA (JY651_33460).
Step 3: 3-Deoxy-D-manno-octulosonate 8-phosphate <=> 3-Deoxy-D-manno-octulosonate. Reaction R03350.
Step 4: 3-Deoxy-D-manno-octulosonate <=> CMP-3-deoxy-D-manno-octulosonate. CTP + 3-Deoxy-D-manno-octulosonate <=> Diphosphate + CMP-3-deoxy-D-manno-octulosonate (R03351, EC 2.7.7.38). Catalysed by 3-deoxy-manno-octulosonate cytidylyltransferase (CMP-KDO synthetase): kdsB (JY651_33430).

## dTDP-L-Rha biosynthesis, Glc-1P => dTDP-L-Rha (module M00793, complete in this genome)
Step 1: D-Glucose 1-phosphate <=> dTDP-glucose. dTTP + D-Glucose 1-phosphate <=> Diphosphate + dTDP-glucose (R02328, EC 2.7.7.24). Catalysed by glucose-1-phosphate thymidylyltransferase: rfbA (JY651_09215).
Step 2: dTDP-glucose <=> dTDP-4-oxo-6-deoxy-D-glucose. Reaction R06513.
Step 3: dTDP-4-oxo-6-deoxy-D-glucose <=> dTDP-4-dehydro-beta-L-rhamnose (R06514, EC 5.1.3.13). Catalysed by dTDP-4-dehydrorhamnose 3,5-epimerase: rfbC (JY651_09220).
Step 4: dTDP-4-dehydro-beta-L-rhamnose <=> dTDP-L-rhamnose. Reaction R02777.

## Pentose phosphate pathway (Pentose phosphate cycle) (module M00004, partly present)
Step 1: beta-D-Glucose 6-phosphate <=> D-Glucono-1,5-lactone 6-phosphate. Reaction R02736 (zwf), as in step 1 of module M00006. Alternatively: Reaction R10907 (zwf), as in step 1 of module M00006.
Step 2: D-Glucono-1,5-lactone 6-phosphate <=> 6-Phospho-D-gluconate. Reaction R02035 (pgl), as in step 2 of module M00006.
Step 3: 6-Phospho-D-gluconate <=> D-Ribulose 5-phosphate. Reaction R01528 (gndA), as in step 3 of module M00006. Alternatively: Reaction R10221 (gndA), as in step 3 of module M00006.
Step 4: D-Ribulose 5-phosphate <=> D-Xylulose 5-phosphate. Reaction R01529.
Step 5: From the product of step 3: D-Ribulose 5-phosphate <=> D-Ribose 5-phosphate. D-Ribose 5-phosphate <=> D-Ribulose 5-phosphate (R01056, EC 5.3.1.6). Catalysed by ribose 5-phosphate isomerase A: rpiA (JY651_04245); ribose 5-phosphate isomerase B: rpiB (JY651_08275).
Step 6: D-Ribose 5-phosphate + D-Xylulose 5-phosphate <=> Sedoheptulose 7-phosphate + D-Glyceraldehyde 3-phosphate. Reaction R01641.
